# Biotin metabolism - Pseudoalteromonas sp. NC201
KEGG pathway psen00780
Organism: Pseudoalteromonas sp. NC201 (Prokaryotes > Bacteria > other Gammaproteobacteria > Pseudoalteromonas)
Genes are placed on KEGG's reference pathway by orthology. The organism may not use every step.
Class: Metabolism > Metabolism of cofactors and vitamins

Biotin biosynthesis, pimeloyl-ACP/CoA => biotin (module M00123, complete in this genome)
1. Pimeloyl-[acyl-carrier protein] => 8-Amino-7-oxononanoate. Pimeloyl-[acyl-carrier protein] + L-Alanine <=> 8-Amino-7-oxononanoate + Acyl-carrier protein + CO2 (R10124, EC 2.3.1.47). Catalysed by 8-amino-7-oxononanoate synthase: bioF (PNC201_08725).
2. New starting compound: Pimeloyl-CoA => 8-Amino-7-oxononanoate. Pimeloyl-CoA + L-Alanine <=> 8-Amino-7-oxononanoate + CoA + CO2 (R03210, EC 2.3.1.47). Catalysed by 8-amino-7-oxononanoate synthase: bioF.
3. 8-Amino-7-oxononanoate => 7,8-Diaminononanoate. S-Adenosyl-L-methionine + 8-Amino-7-oxononanoate <=> S-Adenosyl-4-methylthio-2-oxobutanoate + 7,8-Diaminononanoate (R03231, EC 2.6.1.62). Catalysed by adenosylmethionine---8-amino-7-oxononanoate aminotransferase: bioA (PNC201_08735).
4. 7,8-Diaminononanoate => Dethiobiotin. ATP + 7,8-Diaminononanoate + CO2 <=> ADP + Orthophosphate + Dethiobiotin (R03182, EC 6.3.3.3). Catalysed by dethiobiotin synthetase: bioD1 (PNC201_08715).
5. Dethiobiotin => Biotin. Dethiobiotin + Sulfur donor + 2 S-Adenosyl-L-methionine + 2 e- + 2 H+ <=> Biotin + 2 L-Methionine + 2 5'-Deoxyadenosine (R01078, EC 2.8.1.6). Catalysed by biotin synthase: bioB (PNC201_08730).

Pimeloyl-ACP biosynthesis, BioC-BioH pathway, malonyl-ACP => pimeloyl-ACP (module M00572, partly present)
1. Malonyl-[acyl-carrier protein] => Malonyl-[acp] methyl ester. S-Adenosyl-L-methionine + Malonyl-[acyl-carrier protein] <=> S-Adenosyl-L-homocysteine + Malonyl-[acp] methyl ester (R09543, EC 2.1.1.197). Catalysed by malonyl-CoA O-methyltransferase: bioC (PNC201_08720).
2. Malonyl-[acp] methyl ester => 3-Ketoglutaryl-[acp] methyl ester. Malonyl-[acp] methyl ester + Malonyl-[acyl-carrier protein] <=> 3-Ketoglutaryl-[acp] methyl ester + CO2 + Acyl-carrier protein (R10115, EC 2.3.1.179, 2.3.1.41). Catalysed by 3-oxoacyl-[acyl-carrier-protein] synthase I: fabB (PNC201_10545); 3-oxoacyl-[acyl-carrier-protein] synthase II: fabF1 (PNC201_05425), fabF2 (PNC201_09930).
3. 3-Ketoglutaryl-[acp] methyl ester => 3-Hydroxyglutaryl-[acp] methyl ester. 3-Ketoglutaryl-[acp] methyl ester + NADPH + H+ <=> 3-Hydroxyglutaryl-[acp] methyl ester + NADP+ (R10116, EC 1.1.1.100). Catalysed by 3-oxoacyl-[acyl-carrier protein] reductase: fabG1 (PNC201_05405), fabG2 (PNC201_09535), fabG3 (PNC201_09940).
4. 3-Hydroxyglutaryl-[acp] methyl ester => Enoylglutaryl-[acp] methyl ester. 3-Hydroxyglutaryl-[acp] methyl ester <=> Enoylglutaryl-[acp] methyl ester + H2O (R10117, EC 4.2.1.59). Catalysed by 3-hydroxyacyl-[acyl-carrier-protein] dehydratase: fabZ1 (PNC201_05410), fabZ2 (PNC201_11210).
5. Enoylglutaryl-[acp] methyl ester => Glutaryl-[acp] methyl ester. Reaction R10118. No gene is listed for this step.
6. Glutaryl-[acp] methyl ester => 3-Ketopimeloyl-[acp] methyl ester. Glutaryl-[acp] methyl ester + Malonyl-[acyl-carrier protein] <=> 3-Ketopimeloyl-[acp] methyl ester + CO2 + Acyl-carrier protein (R10119, EC 2.3.1.179, 2.3.1.41). Catalysed by 3-oxoacyl-[acyl-carrier-protein] synthase I: fabB; 3-oxoacyl-[acyl-carrier-protein] synthase II: fabF1, fabF2.
7. 3-Ketopimeloyl-[acp] methyl ester => 3-Hydroxypimeloyl-[acp] methyl ester. 3-Ketopimeloyl-[acp] methyl ester + NADPH + H+ <=> 3-Hydroxypimeloyl-[acp] methyl ester + NADP+ (R10120, EC 1.1.1.100). Catalysed by 3-oxoacyl-[acyl-carrier protein] reductase: fabG1, fabG2, fabG3.
8. 3-Hydroxypimeloyl-[acp] methyl ester => Enoylpimeloyl-[acp] methyl ester. 3-Hydroxypimeloyl-[acp] methyl ester <=> Enoylpimeloyl-[acp] methyl ester + H2O (R10121, EC 4.2.1.59). Catalysed by 3-hydroxyacyl-[acyl-carrier-protein] dehydratase: fabZ1, fabZ2.
9. Enoylpimeloyl-[acp] methyl ester => Pimeloyl-[acyl-carrier protein] methyl ester. Reaction R10122. No gene is listed for this step.
10. Pimeloyl-[acyl-carrier protein] methyl ester => Pimeloyl-[acyl-carrier protein]. Pimeloyl-[acyl-carrier protein] methyl ester + H2O <=> Pimeloyl-[acyl-carrier protein] + Methanol (R09725, EC 3.1.1.85). Catalysed by pimeloyl-[acyl-carrier protein] methyl ester esterase: bioH (PNC201_16515).

Further reactions
8-Amino-7-(carboxyamino)nonanoate => Dethiobiotin. 8-Amino-7-(carboxyamino)nonanoate + ATP <=> Dethiobiotin + ADP + Orthophosphate (R12934, EC 6.3.3.3). Catalysed by dethiobiotin synthetase: bioD1.
Biotin => Biotinyl-5'-AMP. ATP + Biotin <=> Diphosphate + Biotinyl-5'-AMP (R01074, EC 6.3.4.15). Catalysed by BirA family transcriptional regulator, biotin operon repressor / biotin---[acetyl-CoA-carboxylase] ligase: birA (PNC201_00995).
Biotinyl-5'-AMP => Holo-[carboxylase]. Biotinyl-5'-AMP + Apo-[carboxylase] <=> AMP + Holo-[carboxylase] (R05145, EC 6.3.4.15). Catalysed by BirA family transcriptional regulator, biotin operon repressor / biotin---[acetyl-CoA-carboxylase] ligase: birA.

Modules complete in this genome
Biotin biosynthesis, pimeloyl-ACP/CoA => biotin (M00123)
